Cardiolipin Biosynthesis CL(16:0/a-21:0/i-22:0/25:0) (SMP0282876)

Organism: Mus musculus
Category: Metabolite Pathway / Metabolic
Propagated by homology from SMP0208546

Description:
Cardiolipin (CL) is an important component of the inner mitochondrial membrane where it constitutes about 20% of the total lipid composition. It is essential for the optimal function of numerous enzymes that are involved in mitochondrial energy metabolism (Wikipedia). Cardiolipin biosynthesis occurs mainly in the mitochondria, but there also exists an alternative synthesis route for CDP-diacylglycerol that takes place in the endoplasmic reticulum. This second route may supplement this pathway. All membrane-localized enzymes are coloured dark green in the image. First, dihydroxyacetone phosphate (or glycerone phosphate) from glycolysis is used by the cytosolic enzyme glycerol-3-phosphate dehydrogenase [NAD(+)] to synthesize sn-glycerol 3-phosphate. Second, the mitochondrial outer membrane enzyme glycerol-3-phosphate acyltransferase esterifies an acyl-group to the sn-1 position of sn-glycerol 3-phosphate to form 1-acyl-sn-glycerol 3-phosphate (lysophosphatidic acid or LPA). Third, the enzyme 1-acyl-sn-glycerol-3-phosphate acyltransferase converts LPA into phosphatidic acid (PA or 1,2-diacyl-sn-glycerol 3-phosphate) by esterifying an acyl-group to the sn-2 position of the glycerol backbone. PA is then transferred to the inner mitochondrial membrane to continue cardiolipin synthesis. Fourth, magnesium-dependent phosphatidate cytidylyltransferase catalyzes the conversion of PA into CDP-diacylglycerol. Fifth, CDP-diacylglycerol--glycerol-3-phosphate 3-phosphatidyltransferase synthesizes phosphatidylglycerophosphate (PGP). Sixth, phosphatidylglycerophosphatase and protein-tyrosine phosphatase dephosphorylates PGP to form phosphatidylglycerol (PG). Last, cardiolipin synthase catalyzes the synthesis of cardiolipin by transferring a phosphatidyl group from a second CDP-diacylglycerol to PG. It requires a divalent metal cation cofactor.